Lactobacillus plantarum strain FlyG10.1.5 (Tjmoutinho/Lactobacillus): Lysine biosynthesis
Organism: Lactiplantibacillus plantarum
7 reactions and 4 genes.
The model file names no subsystems; reactions are grouped by the subsystem or pathway that their identifiers have in BiGG, VMH, KEGG or MetaCyc, so a group may be only a fragment of its pathway.

1. N6-Acetyl-LL-2,6-diaminoheptanedioate amidohydrolase, EC 3.5.1.47
   H2O + N-acetyl-LL-2,6-diaminopimelate <-> Acetate + LL-2,6-Diaminopimelate  (cytosol)
   Genes: 1590_._607_._peg_._1763

2. LL-2,6-Diaminoheptanedioate 2-epimerase, EC 5.1.1.7
   LL-2,6-Diaminopimelate <-> meso-2,6-Diaminopimelate  (cytosol)
   Genes: 1590_._607_._peg_._1322

3. meso-2,6-diaminoheptanedioate carboxy-lyase (L-lysine-forming), EC 4.1.1.20
   H+ + meso-2,6-Diaminopimelate <-> CO2 + L-Lysine  (cytosol)
   Genes: 1590_._607_._peg_._1531

4. UDP-N-acetylmuramoyl-L-alanyl-D-glutamate:(L)-meso-2,6-diaminoheptanedioate gamma-ligase (ADP-forming), EC 6.3.2.13
   ATP + meso-2,6-Diaminopimelate + UDP-N-acetylmuramoyl-L-alanyl-D-glutamate -> ADP + Phosphate + H+ + UDP-N-acetylmuramoyl-L-alanyl-D-gamma-glutamyl-meso-2-6-diaminopimelate  (cytosol)

5. UDP-N-acetylmuramoyl-L-alanyl-D-glutamyl-meso-2,6-diaminoheptanedioate:D-alanyl-D-alanine ligase(ADP-forming), EC 6.3.2.10, 6.3.2.15
   ATP + Ala-Ala + UDP-N-acetylmuramoyl-L-alanyl-D-gamma-glutamyl-meso-2-6-diaminopimelate -> ADP + Phosphate + H+ + UDP-N-acetylmuramoyl-L-alanyl-D-glutamyl-6-carboxy-L-lysyl-D-alanyl- D-alanine  (cytosol)

6. rxn03012, EC 3.5.99.-
   L-2-Amino-6-oxopimelate -> H2O + H+ + tetrahydrodipicolinate  (cytosol)

7. Acetyl-CoA:L-2,3,4,5-tetrahydrodipicolinate N2-acetyltransferase, EC 2.3.1.89
   H2O + Acetyl-CoA + tetrahydrodipicolinate <-> CoA + L-2-Acetamido-6-oxopimelate  (cytosol)
   Genes: 1590_._607_._peg_._1764